Exchange and demand reactions in Ruminococcus sp. CAG:382
Subsystem of 1262957.0 (lanl/friendlyNets), a genome-scale metabolic model of Ruminococcus sp. CAG:382. It holds 87 reactions.

Boundary reactions, extracellular space, both ways: Ornithine; L-methionine R-oxide; Pb; L-alanylglycine; ala-L-Thr-L; ala-L-glu-L; Cd2+; Cu2+; Cys-Gly; hexanesulfonate; H+; K+; Gly-Met; Phosphate; L-Methionine; Zn2+; L-Histidine; ala-L-asp-L; ethanesulfonate; Taurine; Gly-Phe; Spermidine; D-Methionine; Gly-Cys; L-Lysine; Putrescine; Gly-Gln; Riboflavin; Fe2+; Maltose; Isethionate; butanesulfonate; Formate; Gly-Tyr; Na+; L-Methionine S-oxide; Hg2+; Ala-Leu; L-Cysteate; gly-asp-L; MOPS; Sulfoacetate; gly-pro-L; Gly-Leu; BIOT; gly-glu-L; methanesulfonate; Ala-Gln; Uracil; met-L-ala-L; gly-asn-L; Ala-His; H2O; Mg; fe3; O2; CO2.

Boundary reactions, cytosol, leaves the system: Biomass; glycogen(n-1); S-Adenosyl-4-methylthio-2-oxobutanoate.

Boundary reactions, extracellular space, enters the system: NADP; Thiamin; Mn2+; Folate; Chorismate; dATP; L-Tryptophan; AMP; GSH; meso-2,6-Diaminopimelate; TTP; Co2+; dGTP; Ca2+; CoA; GTP; 8-Amino-7-oxononanoate; Citrate; Heme; Cl-; L-Isoleucine; L-Valine; S-Adenosyl-L-methionine; 4-Hydroxybenzoate; 1,2-Diacyl-sn-glycerol dioctadecanoyl; Chitobiose.

Boundary reactions, extracellular space, leaves the system: 7-8-Diaminononanoate.